Path2Models BMID000000142015: Glutathione metabolism
Organism: Chlamydia trachomatis serovar A (strain A2497)
4 reactions and 5 genes.
The model assigns no subsystems; reactions are grouped by the KEGG pathway of their KEGG reaction, so a group may be only a fragment of its pathway. Arrows are two-way because the pipeline did not curate directions.

1. 6-phospho-D-gluconate:NADP+ 2-oxidoreductase (decarboxylating), EC 1.1.1.-, 1.1.1.44
   CO(2) + D-ribulose 5-phosphate(2-) + NADPH <-> 6-phosphonatooxy-D-gluconate + NADP(+)  (intracellular)
   Genes: CTR_0621 or MetaCyc_GJU4_67_MONOMER
   KEGG R01528

2. D-glucose-6-phosphate:NADP+ 1-oxidoreductase, EC 1.1.1.49
   H(+) + 6-O-phosphono-D-glucono-1,5-lactone + NADPH <-> NADP(+) + beta-D-glucose 6-phosphate(2-)  (intracellular)
   Genes: CTR_1791 or MetaCyc_GJU4_194_MONOMER
   KEGG R00835, R02736

3. L-cysteinylglycine dipeptidase, EC 3.4.11.1, 3.4.11.2, 3.4.11.23, 3.4.13.-, 3.4.13.18, 3.4.13.3
   H2O + L-cysteinylglycine <-> glycine + L-cysteine zwitterion  (intracellular)
   Genes: CTR_0451
   KEGG R00899

4. R04951, EC 3.4.11.1, 3.4.11.2, 3.4.11.23, 3.4.13.-
   H2O + R-S-Cysteinylglycine <-> S-alkyl-L-cysteine + glycine  (intracellular)
   Genes: CTR_0451
   KEGG R04951